Model Exported from COBRA Toolbox (hongzhonglu/large_scale_yeast_proteomics_analysis): Transport (part 3 of 26)
Organism: Saccharomyces cerevisiae S288C
3822 reactions and 554 genes.
The model file names no subsystems; reactions are grouped by the subsystem or pathway that their identifiers have in BiGG, VMH, KEGG or MetaCyc, so a group may be only a fragment of its pathway.

315. mannosylinositol phosphorylceramide B' (C26) [Golgi] SLIME rxn
   mannosylinositol phosphorylceramide B' (C26) [Golgi] -> 0.284483 C18:0 chain [cytoplasm] + 0.396698 C26:0 chain [cytoplasm] + 1.10046 mannosylinositol phosphorylceramide backbone [Golgi]

316. MIPC transport
   mannosylinositol phosphorylceramide B' (C26) [Golgi] <-> mannosylinositol phosphorylceramide B' (C26) [endoplasmic reticulum]

317. IPS phospholipase C
   H2O [endoplasmic reticulum] + mannosylinositol phosphorylceramide B' (C26) [endoplasmic reticulum] + 4.61377e-05 YER019W [cytoplasm] -> ceramide-2' (C26) [endoplasmic reticulum] + mannose-1D-myo-inositol 1-phosphate [endoplasmic reticulum]
   Genes: ISC1 [YER019W]

318. MIPC synthase
   GDP-alpha-D-mannose [Golgi] + inositol-P-ceramide B' (C26) [Golgi] + 6.68162e-05 YBR036C [cytoplasm] + 6.68162e-05 YPL057C [cytoplasm] -> GDP [Golgi] + H+ [Golgi] + mannosylinositol phosphorylceramide B' (C26) [Golgi]
   Genes: CSG2 [YBR036C] and SUR1 [YPL057C]

319. inositol-P-ceramide B' (C26) [Golgi] SLIME rxn
   inositol-P-ceramide B' (C26) [Golgi] -> 0.938317 inositol-P-ceramide backbone [Golgi] + 0.284483 C18:0 chain [cytoplasm] + 0.396698 C26:0 chain [cytoplasm]

320. IPC transport
   inositol-P-ceramide B' (C26) [Golgi] <-> inositol-P-ceramide B' (C26) [endoplasmic reticulum]

321. IPS phospholipase C
   H2O [endoplasmic reticulum] + inositol-P-ceramide B' (C26) [endoplasmic reticulum] + 2.95269e-05 YER019W [cytoplasm] -> 2 H+ [endoplasmic reticulum] + ceramide-2' (C26) [endoplasmic reticulum] + 1D-myo-inositol 1-phosphate [endoplasmic reticulum]
   Genes: ISC1 [YER019W]

322. IPC synthase (PI (1-16:1, 2-16:1) ceramide-2' (C26))
   1-phosphatidyl-1D-myo-inositol (1-16:1, 2-16:1) [Golgi membrane] + ceramide-2' (C26) [Golgi] + 0.00189114 YDR367W [cytoplasm] + 0.00189114 YKL004W [cytoplasm] -> inositol-P-ceramide B' (C26) [Golgi] + diglyceride (1-16:1, 2-16:1) [Golgi membrane]
   Genes: KEI1 [YDR367W] and AUR1 [YKL004W]

323. IPC synthase (PI (1-18:0, 2-16:1) ceramide-2' (C26))
   1-phosphatidyl-1D-myo-inositol (1-18:0, 2-16:1) [Golgi membrane] + ceramide-2' (C26) [Golgi] + 4.07629e-05 YDR367W [cytoplasm] + 4.07629e-05 YKL004W [cytoplasm] -> inositol-P-ceramide B' (C26) [Golgi] + diglyceride (1-18:0, 2-16:1) [Golgi membrane]
   Genes: KEI1 [YDR367W] and AUR1 [YKL004W]

324. IPC synthase (PI (1-18:1, 2-16:1) ceramide-2' (C26))
   1-phosphatidyl-1D-myo-inositol (1-18:1, 2-16:1) [Golgi membrane] + ceramide-2' (C26) [Golgi] + 5.81594e-05 YDR367W [cytoplasm] + 5.81594e-05 YKL004W [cytoplasm] -> inositol-P-ceramide B' (C26) [Golgi] + diglyceride (1-18:1, 2-16:1) [Golgi membrane]
   Genes: KEI1 [YDR367W] and AUR1 [YKL004W]

325. IPC synthase (PI (1-16:0, 2-18:1) ceramide-2' (C26))
   1-phosphatidyl-1D-myo-inositol (1-16:0, 2-18:1) [Golgi membrane] + ceramide-2' (C26) [Golgi] + 0.000199281 YDR367W [cytoplasm] + 0.000199281 YKL004W [cytoplasm] -> inositol-P-ceramide B' (C26) [Golgi] + diglyceride (1-16:0, 2-18:1) [Golgi membrane]
   Genes: KEI1 [YDR367W] and AUR1 [YKL004W]

326. IPC synthase (PI (1-16:1, 2-18:1) ceramide-2' (C26))
   1-phosphatidyl-1D-myo-inositol (1-16:1, 2-18:1) [Golgi membrane] + ceramide-2' (C26) [Golgi] + 6.58017e-05 YDR367W [cytoplasm] + 6.58017e-05 YKL004W [cytoplasm] -> inositol-P-ceramide B' (C26) [Golgi] + diglyceride (1-16:1, 2-18:1) [Golgi membrane]
   Genes: KEI1 [YDR367W] and AUR1 [YKL004W]

327. IPC synthase (PI (1-18:0, 2-18:1) ceramide-2' (C26))
   1-phosphatidyl-1D-myo-inositol (1-18:0, 2-18:1) [Golgi membrane] + ceramide-2' (C26) [Golgi] + 0.000363271 YDR367W [cytoplasm] + 0.000363271 YKL004W [cytoplasm] -> inositol-P-ceramide B' (C26) [Golgi] + diglyceride (1-18:0, 2-18:1) [Golgi membrane]
   Genes: KEI1 [YDR367W] and AUR1 [YKL004W]

328. IPC synthase (PI (1-18:1, 2-18:1) ceramide-2' (C26))
   1-phosphatidyl-1D-myo-inositol (1-18:1, 2-18:1) [Golgi membrane] + ceramide-2' (C26) [Golgi] + 0.000145922 YDR367W [cytoplasm] + 0.000145922 YKL004W [cytoplasm] -> inositol-P-ceramide B' (C26) [Golgi] + diglyceride (1-18:1, 2-18:1) [Golgi membrane]
   Genes: KEI1 [YDR367W] and AUR1 [YKL004W]

329. ceramide-2' (C26) [Golgi] SLIME rxn
   ceramide-2' (C26) [Golgi] -> 0.284483 C18:0 chain [cytoplasm] + 0.396698 C26:0 chain [cytoplasm] + 0.696195 ceramide backbone [Golgi]

330. dihydroceramidase
   H2O [endoplasmic reticulum] + ceramide-1 (C26) [endoplasmic reticulum] + 0.000211309 YPL087W [cytoplasm] -> sphinganine [endoplasmic reticulum] + cerotic acid [endoplasmic reticulum]
   Genes: YDC1 [YPL087W]

331. phytoceramidase
   phytosphingosine [endoplasmic reticulum] + cerotic acid [endoplasmic reticulum] + 5.46285e-05 YDR402C [cytoplasm] -> H2O [endoplasmic reticulum] + ceramide-2 (C26) [endoplasmic reticulum]
   Genes: DIT2 [YDR402C]

332. ceramide transport
   ceramide-2 (C26) [Golgi] <-> ceramide-2 (C26) [endoplasmic reticulum]

333. cerotic acid transport, ER membrane-ER
   cerotic acid [endoplasmic reticulum membrane] <-> cerotic acid [endoplasmic reticulum]

334. ceramide-1 synthase (26C)
   sphinganine [endoplasmic reticulum] + hexacosanoyl-CoA [endoplasmic reticulum] + 1.76059e-05 YMR298W [cytoplasm] + 1.76059e-05 YKL008C [cytoplasm] -> H+ [endoplasmic reticulum] + CoA [endoplasmic reticulum] + ceramide-1 (C26) [endoplasmic reticulum]
   Genes: LAC1 [YKL008C] and LIP1 [YMR298W]

335. ceramide transport
   ceramide-1 (C26) [Golgi] <-> ceramide-1 (C26) [endoplasmic reticulum]

336. phytosphingosine synthesis
   H+ [endoplasmic reticulum] + NADPH [endoplasmic reticulum] + sphinganine [endoplasmic reticulum] + oxygen [endoplasmic reticulum] + 1.78164e-05 YDR297W [cytoplasm] -> NADP(+) [endoplasmic reticulum] + H2O [endoplasmic reticulum] + phytosphingosine [endoplasmic reticulum]
   Genes: SUR2 [YDR297W]

337. ceramide-2 synthase (24C)
   tetracosanoyl-CoA [endoplasmic reticulum] + phytosphingosine [endoplasmic reticulum] + 2.16193e-05 YHL003C [cytoplasm] + 2.16193e-05 YMR298W [cytoplasm] -> H+ [endoplasmic reticulum] + CoA [endoplasmic reticulum] + ceramide-2 (C24) [endoplasmic reticulum]
   Genes: LAG1 [YHL003C] and LIP1 [YMR298W]

338. ceramide-2 synthase (24C)
   tetracosanoyl-CoA [endoplasmic reticulum] + phytosphingosine [endoplasmic reticulum] + 5.66111e-05 YMR298W [cytoplasm] + 5.66111e-05 YKL008C [cytoplasm] -> H+ [endoplasmic reticulum] + CoA [endoplasmic reticulum] + ceramide-2 (C24) [endoplasmic reticulum]
   Genes: LAC1 [YKL008C] and LIP1 [YMR298W]

339. ceramide-2 synthase (26C)
   hexacosanoyl-CoA [endoplasmic reticulum] + phytosphingosine [endoplasmic reticulum] + 1.14748e-05 YHL003C [cytoplasm] + 1.14748e-05 YMR298W [cytoplasm] -> H+ [endoplasmic reticulum] + CoA [endoplasmic reticulum] + ceramide-2 (C26) [endoplasmic reticulum]
   Genes: LAG1 [YHL003C] and LIP1 [YMR298W]

340. ceramide-2 synthase (26C)
   hexacosanoyl-CoA [endoplasmic reticulum] + phytosphingosine [endoplasmic reticulum] + 5.60666e-05 YMR298W [cytoplasm] + 5.60666e-05 YKL008C [cytoplasm] -> H+ [endoplasmic reticulum] + CoA [endoplasmic reticulum] + ceramide-2 (C26) [endoplasmic reticulum]
   Genes: LAC1 [YKL008C] and LIP1 [YMR298W]

341. sphingolipid long chain base kinase (phytosphingosine)
   phytosphingosine [endoplasmic reticulum] + ATP [endoplasmic reticulum] + 0.000169204 YLR260W [cytoplasm] -> H+ [endoplasmic reticulum] + phytosphingosine 1-phosphate [endoplasmic reticulum] + ADP [endoplasmic reticulum]
   Genes: LCB5 [YLR260W]

342. Phytosphingosine phosphate lyase
   phytosphingosine 1-phosphate [endoplasmic reticulum] + 7.92039e-06 YDR294C [cytoplasm] -> 2-hydroxyhexadecanal [endoplasmic reticulum] + O-phosphoethanolamine [endoplasmic reticulum]
   Genes: DPL1 [YDR294C]

343. O-phosphoethanolamine transport
   H+ [cytoplasm] + O-phosphoethanolamine [cytoplasm] <-> H+ [endoplasmic reticulum] + O-phosphoethanolamine [endoplasmic reticulum]

344. sphingoid base-phosphate phosphatase (phytosphingosine 1-phosphate)
   H2O [endoplasmic reticulum] + phytosphingosine 1-phosphate [endoplasmic reticulum] + 9.81722e-05 YJL134W [cytoplasm] -> phytosphingosine [endoplasmic reticulum] + phosphate [endoplasmic reticulum]
   Genes: LCB3 [YJL134W]

345. sphingolipid long chain base kinase (phytosphingosine)
   phytosphingosine [endoplasmic reticulum] + ATP [endoplasmic reticulum] + 8.00995e-05 YOR171C [cytoplasm] -> H+ [endoplasmic reticulum] + phytosphingosine 1-phosphate [endoplasmic reticulum] + ADP [endoplasmic reticulum]
   Genes: LCB4 [YOR171C]

346. sphingoid base-phosphate phosphatase (phytosphingosine 1-phosphate)
   H2O [endoplasmic reticulum] + phytosphingosine 1-phosphate [endoplasmic reticulum] + 3.30708e-05 YKR053C [cytoplasm] -> phytosphingosine [endoplasmic reticulum] + phosphate [endoplasmic reticulum]
   Genes: YSR3 [YKR053C]

347. phytosphingosine [endoplasmic reticulum] SLIME rxn
   phytosphingosine [endoplasmic reticulum] -> 0.284483 C18:0 chain [cytoplasm] + 0.317513 long-chain base backbone [endoplasmic reticulum]

348. long-chain base transport
   long-chain base backbone [endoplasmic reticulum] -> long-chain base backbone [cytoplasm]

349. phytosphingosine 1-phosphate [endoplasmic reticulum] SLIME rxn
   phytosphingosine 1-phosphate [endoplasmic reticulum] -> 0.284483 C18:0 chain [cytoplasm] + 0.397493 long-chain base phosphate backbone [endoplasmic reticulum]

350. long-chain base phosphate transport
   long-chain base phosphate backbone [endoplasmic reticulum] -> long-chain base phosphate backbone [cytoplasm]

351. sphingolipid long chain base kinase (sphinganine)
   sphinganine [endoplasmic reticulum] + ATP [endoplasmic reticulum] + 4.68771e-05 YLR260W [cytoplasm] -> H+ [endoplasmic reticulum] + sphinganine 1-phosphate [endoplasmic reticulum] + ADP [endoplasmic reticulum]
   Genes: LCB5 [YLR260W]

352. sphinganine phosphate lyase
   sphinganine 1-phosphate [endoplasmic reticulum] + 1.32195e-05 YDR294C [cytoplasm] -> O-phosphoethanolamine [endoplasmic reticulum] + hexadecanal [endoplasmic reticulum]
   Genes: DPL1 [YDR294C]

353. sphingoid base-phosphate phosphatase (sphinganine 1-phosphatase)
   H2O [endoplasmic reticulum] + sphinganine 1-phosphate [endoplasmic reticulum] + 9.1397e-06 YJL134W [cytoplasm] -> sphinganine [endoplasmic reticulum] + phosphate [endoplasmic reticulum]
   Genes: LCB3 [YJL134W]

354. sphingolipid long chain base kinase (sphinganine)
   sphinganine [endoplasmic reticulum] + ATP [endoplasmic reticulum] + 1.61447e-06 YOR171C [cytoplasm] -> H+ [endoplasmic reticulum] + sphinganine 1-phosphate [endoplasmic reticulum] + ADP [endoplasmic reticulum]
   Genes: LCB4 [YOR171C]

355. sphingoid base-phosphate phosphatase (sphinganine 1-phosphatase)
   H2O [endoplasmic reticulum] + sphinganine 1-phosphate [endoplasmic reticulum] + 1.17271e-05 YKR053C [cytoplasm] -> sphinganine [endoplasmic reticulum] + phosphate [endoplasmic reticulum]
   Genes: YSR3 [YKR053C]

356. sphinganine [endoplasmic reticulum] SLIME rxn
   sphinganine [endoplasmic reticulum] -> 0.284483 C18:0 chain [cytoplasm] + 0.302521 long-chain base backbone [endoplasmic reticulum]

357. sphinganine 1-phosphate [endoplasmic reticulum] SLIME rxn
   sphinganine 1-phosphate [endoplasmic reticulum] -> 0.284483 C18:0 chain [cytoplasm] + 0.380485 long-chain base phosphate backbone [endoplasmic reticulum]

358. L-serine transport
   L-serine [endoplasmic reticulum] + 9.17058e-05 YKR039W [cytoplasm] -> L-serine [cytoplasm]
   Genes: GAP1 [YKR039W]

359. serine transport
   L-serine [cytoplasm] + 2.18635e-05 YDR508C [cytoplasm] -> L-serine [mitochondrion]
   Genes: GNP1 [YDR508C]

360. L-serine transport, cytoplasm-ER membrane
   L-serine [cytoplasm] + 0.000384736 YKR039W [cytoplasm] -> L-serine [endoplasmic reticulum membrane]
   Genes: GAP1 [YKR039W]

361. PS synthase (1-16:0, 2-16:1), ER membrane
   CDP-diacylglycerol (1-16:0, 2-16:1) [endoplasmic reticulum membrane] + L-serine [endoplasmic reticulum membrane] + 1.32911e-05 YER026C [cytoplasm] -> 2 H+ [endoplasmic reticulum membrane] + CMP [endoplasmic reticulum membrane] + phosphatidyl-L-serine (1-16:0, 2-16:1) [endoplasmic reticulum membrane]
   Genes: CHO1 [YER026C]

362. phosphatidyl-L-serine (1-16:0, 2-16:1) [endoplasmic reticulum membrane] SLIME rxn
   phosphatidyl-L-serine (1-16:0, 2-16:1) [endoplasmic reticulum membrane] -> 0.256429 C16:0 chain [cytoplasm] + 0.254413 C16:1 chain [cytoplasm] + 0.733964 phosphatidyl-L-serine backbone [endoplasmic reticulum membrane]

363. phosphatidyl-L-serine transport, ER membrane-cytoplasm
   phosphatidyl-L-serine backbone [endoplasmic reticulum membrane] <-> phosphatidyl-L-serine backbone [cytoplasm]

364. phosphatidyl-L-serine (1-16:0, 2-16:1) transport, ER membrane-mitochondrial membrane
   phosphatidyl-L-serine (1-16:0, 2-16:1) [endoplasmic reticulum membrane] <-> phosphatidyl-L-serine (1-16:0, 2-16:1) [mitochondrial membrane]

365. PS decarboxylase (1-16:0, 2-16:1), mitochondrial membrane
   phosphatidyl-L-serine (1-16:0, 2-16:1) [mitochondrial membrane] + 0.000151347 YNL169C [cytoplasm] -> CO2 [mitochondrial membrane] + phosphatidylethanolamine (1-16:0, 2-16:1) [mitochondrial membrane]
   Genes: PSD1 [YNL169C]

366. phosphatidylethanolamine (1-16:0, 2-16:1) transport, mitochondrial membrane-ER membrane
   phosphatidylethanolamine (1-16:0, 2-16:1) [mitochondrial membrane] <-> phosphatidylethanolamine (1-16:0, 2-16:1) [endoplasmic reticulum membrane]

367. PE methyltransferase (1-16:0, 2-16:1), ER membrane
   phosphatidylethanolamine (1-16:0, 2-16:1) [endoplasmic reticulum membrane] + S-adenosyl-L-methionine [endoplasmic reticulum membrane] + 1.21735e-05 YGR157W [cytoplasm] -> H+ [endoplasmic reticulum membrane] + S-adenosyl-L-homocysteine [endoplasmic reticulum membrane] + phosphatidyl-N-methylethanolamine (1-16:0, 2-16:1) [endoplasmic reticulum membrane]
   Genes: CHO2 [YGR157W]

368. S-adenosyl-L-homocysteine transport, cytoplasm-ER membrane
   S-adenosyl-L-homocysteine [cytoplasm] <-> S-adenosyl-L-homocysteine [endoplasmic reticulum membrane]

369. phosphatidyl-N-methylethanolamine methyltransferase (1-16:0, 2-16:1), ER membrane
   S-adenosyl-L-methionine [endoplasmic reticulum membrane] + phosphatidyl-N-methylethanolamine (1-16:0, 2-16:1) [endoplasmic reticulum membrane] + 4.70161e-05 YJR073C [cytoplasm] -> H+ [endoplasmic reticulum membrane] + S-adenosyl-L-homocysteine [endoplasmic reticulum membrane] + phosphatidyl-N,N-dimethylethanolamine (1-16:0, 2-16:1) [endoplasmic reticulum membrane]
   Genes: OPI3 [YJR073C]

370. phosphatidyl-N,N-dimethylethanolamine methyltransferase (1-16:0, 2-16:1), ER membrane
   S-adenosyl-L-methionine [endoplasmic reticulum membrane] + phosphatidyl-N,N-dimethylethanolamine (1-16:0, 2-16:1) [endoplasmic reticulum membrane] + 0.000148232 YJR073C [cytoplasm] -> H+ [endoplasmic reticulum membrane] + S-adenosyl-L-homocysteine [endoplasmic reticulum membrane] + phosphatidylcholine (1-16:0, 2-16:1) [endoplasmic reticulum membrane]
   Genes: OPI3 [YJR073C]

371. PC (1-16:0, 2-16:1) diacylglycerol (1-16:0, 2-16:1) acyltransferase, ER membrane
   diglyceride (1-16:0, 2-16:1) [endoplasmic reticulum membrane] + phosphatidylcholine (1-16:0, 2-16:1) [endoplasmic reticulum membrane] + 4.57036e-05 YNR008W [cytoplasm] -> triglyceride (1-16:0, 2-16:1, 3-16:1) [endoplasmic reticulum membrane] + 1-acylglycerophosphocholine (16:0) [endoplasmic reticulum membrane]
   Genes: LRO1 [YNR008W]

372. PE (1-16:0, 2-16:1) diacylglycerol (1-16:0, 2-16:1) acyltransferase, ER membrane
   triglyceride (1-16:0, 2-16:1, 3-16:1) [endoplasmic reticulum membrane] + 1-acylglycerophosphoethanolamine (16:0) [endoplasmic reticulum membrane] + 0.000187055 YNR008W [cytoplasm] -> diglyceride (1-16:0, 2-16:1) [endoplasmic reticulum membrane] + phosphatidylethanolamine (1-16:0, 2-16:1) [endoplasmic reticulum membrane]
   Genes: LRO1 [YNR008W]

373. diacylglycerol acyltransferase (1-16:0, 2-16:1, 3-16:0), ER membrane
   palmitoyl-CoA [endoplasmic reticulum membrane] + diglyceride (1-16:0, 2-16:1) [endoplasmic reticulum membrane] + 0.000266789 YCR048W [cytoplasm] -> CoA [endoplasmic reticulum membrane] + triglyceride (1-16:0, 2-16:1, 3-16:0) [endoplasmic reticulum membrane]
   Genes: ARE1 [YCR048W]

374. triglyceride (1-16:0, 2-16:1, 3-16:0) [endoplasmic reticulum membrane] SLIME rxn
   triglyceride (1-16:0, 2-16:1, 3-16:0) [endoplasmic reticulum membrane] -> 0.512858 C16:0 chain [cytoplasm] + 0.254413 C16:1 chain [cytoplasm] + 0.80532 triglyceride backbone [endoplasmic reticulum membrane]

375. triglyceride transport, ER membrane-cytoplasm
   triglyceride backbone [endoplasmic reticulum membrane] <-> triglyceride backbone [cytoplasm]

376. TAG (1-16:0, 2-16:1, 3-16:0) transport, ER membrane-lipid particle
   triglyceride (1-16:0, 2-16:1, 3-16:0) [endoplasmic reticulum membrane] <-> triglyceride (1-16:0, 2-16:1, 3-16:0) [lipid particle]

377. TAG lipase (1-16:0, 2-16:1, 3-16:0), lipid particle
   triglyceride (1-16:0, 2-16:1, 3-16:0) [lipid particle] + H2O [lipid particle] + 1.01209e-05 YBR204C [cytoplasm] -> palmitate [lipid particle] + H+ [lipid particle] + diglyceride (1-16:0, 2-16:1) [lipid particle]
   Genes: LDH1 [YBR204C]

378. fatty-acid--CoA ligase (hexadecanoate), lipid particle
   CoA [lipid particle] + ATP [lipid particle] + palmitate [lipid particle] + 8.07068e-05 YMR246W [cytoplasm] -> diphosphate [lipid particle] + AMP [lipid particle] + palmitoyl-CoA [lipid particle]
   Genes: FAA4 [YMR246W]

379. fatty-acid--CoA ligase (hexadecanoate), lipid particle
   diphosphate [lipid particle] + AMP [lipid particle] + palmitoyl-CoA [lipid particle] + 5.83693e-07 YMR246W [cytoplasm] -> CoA [lipid particle] + ATP [lipid particle] + palmitate [lipid particle]
   Genes: FAA4 [YMR246W]

380. fatty-acid--CoA ligase (hexadecanoate), lipid particle
   CoA [lipid particle] + ATP [lipid particle] + palmitate [lipid particle] + 5.69917e-05 YOR317W [cytoplasm] -> diphosphate [lipid particle] + AMP [lipid particle] + palmitoyl-CoA [lipid particle]
   Genes: FAA1 [YOR317W]

381. fatty-acid--CoA ligase (hexadecanoate), lipid particle
   diphosphate [lipid particle] + AMP [lipid particle] + palmitoyl-CoA [lipid particle] + 5.66036e-05 YOR317W [cytoplasm] -> CoA [lipid particle] + ATP [lipid particle] + palmitate [lipid particle]
   Genes: FAA1 [YOR317W]

382. hexadecanoate (n-C16:0) transport, cytoplasm-lipid particle
   palmitate [cytoplasm] <-> palmitate [lipid particle]

383. glycerol-3-phosphate acyltransferase (16:0), lipid particle
   2 H+ [endoplasmic reticulum membrane] + palmitoyl-CoA [lipid particle] + glycerol 3-phosphate [lipid particle] + 0.000157345 YKR067W [cytoplasm] -> CoA [lipid particle] + 1-acyl-sn-glycerol 3-phosphate (16:0) [lipid particle]
   Genes: GPT2 [YKR067W]

384. 1-acyl-sn-glycerol-3-phosphate acyltransferase (1-16:0, 2-18:1), lipid particle
   oleoyl-CoA [lipid particle] + 1-acyl-sn-glycerol 3-phosphate (16:0) [lipid particle] + 0.000248832 YDL052C [cytoplasm] -> CoA [lipid particle] + phosphatidate (1-16:0, 2-18:1) [lipid particle]
   Genes: SLC1 [YDL052C]

385. phosphatidate (1-16:0, 2-18:1) transport, lipid particle-ER membrane
   phosphatidate (1-16:0, 2-18:1) [lipid particle] <-> phosphatidate (1-16:0, 2-18:1) [endoplasmic reticulum membrane]

386. PA phosphatase (1-16:0, 2-18:1), ER membrane
   H2O [endoplasmic reticulum membrane] + phosphatidate (1-16:0, 2-18:1) [endoplasmic reticulum membrane] + 5.89568e-06 YMR165C [cytoplasm] -> 2 H+ [endoplasmic reticulum membrane] + phosphate [endoplasmic reticulum membrane] + diglyceride (1-16:0, 2-18:1) [endoplasmic reticulum membrane]
   Genes: PAH1 [YMR165C]

387. diacylglycerol acyltransferase (1-16:0, 2-18:1, 3-16:0), ER membrane
   palmitoyl-CoA [endoplasmic reticulum membrane] + diglyceride (1-16:0, 2-18:1) [endoplasmic reticulum membrane] + 7.6057e-05 YCR048W [cytoplasm] -> CoA [endoplasmic reticulum membrane] + triglyceride (1-16:0, 2-18:1, 3-16:0) [endoplasmic reticulum membrane]
   Genes: ARE1 [YCR048W]

388. triglyceride (1-16:0, 2-18:1, 3-16:0) [endoplasmic reticulum membrane] SLIME rxn
   triglyceride (1-16:0, 2-18:1, 3-16:0) [endoplasmic reticulum membrane] -> 0.512858 C16:0 chain [cytoplasm] + 0.282467 C18:1 chain [cytoplasm] + 0.833373 triglyceride backbone [endoplasmic reticulum membrane]

389. TAG (1-16:0, 2-18:1, 3-16:0) transport, ER membrane-lipid particle
   triglyceride (1-16:0, 2-18:1, 3-16:0) [endoplasmic reticulum membrane] <-> triglyceride (1-16:0, 2-18:1, 3-16:0) [lipid particle]

390. TAG lipase (1-16:0, 2-18:1, 3-16:0), lipid particle
   triglyceride (1-16:0, 2-18:1, 3-16:0) [lipid particle] + H2O [lipid particle] + 1.60495e-05 YBR204C [cytoplasm] -> palmitate [lipid particle] + H+ [lipid particle] + diglyceride (1-16:0, 2-18:1) [lipid particle]
   Genes: LDH1 [YBR204C]

391. diacylglycerol acyltransferase (1-16:0, 2-18:1, 3-16:0), lipid particle
   palmitoyl-CoA [lipid particle] + diglyceride (1-16:0, 2-18:1) [lipid particle] + 3.76448e-05 YOR245C [cytoplasm] -> CoA [lipid particle] + triglyceride (1-16:0, 2-18:1, 3-16:0) [lipid particle]
   Genes: DGA1 [YOR245C]

392. TAG lipase (1-16:0, 2-18:1, 3-16:0), lipid particle
   triglyceride (1-16:0, 2-18:1, 3-16:0) [lipid particle] + H2O [lipid particle] + 0.000202623 YKR089C [cytoplasm] -> palmitate [lipid particle] + H+ [lipid particle] + diglyceride (1-16:0, 2-18:1) [lipid particle]
   Genes: TGL4 [YKR089C]

393. diacylglycerol acyltransferase (1-16:0, 2-18:1, 3-16:1), lipid particle
   palmitoleoyl-CoA(4-) [lipid particle] + diglyceride (1-16:0, 2-18:1) [lipid particle] + 2.0523e-05 YOR245C [cytoplasm] -> CoA [lipid particle] + triglyceride (1-16:0, 2-18:1, 3-16:1) [lipid particle]
   Genes: DGA1 [YOR245C]

394. TAG (1-16:0, 2-18:1, 3-16:1) transport, ER membrane-lipid particle
   triglyceride (1-16:0, 2-18:1, 3-16:1) [endoplasmic reticulum membrane] <-> triglyceride (1-16:0, 2-18:1, 3-16:1) [lipid particle]

395. diacylglycerol acyltransferase (1-16:0, 2-18:1, 3-18:0), lipid particle
   stearoyl-CoA [lipid particle] + diglyceride (1-16:0, 2-18:1) [lipid particle] + 5.06696e-06 YOR245C [cytoplasm] -> CoA [lipid particle] + triglyceride (1-16:0, 2-18:1, 3-18:0) [lipid particle]
   Genes: DGA1 [YOR245C]

396. TAG lipase (1-16:0, 2-18:1, 3-18:0), lipid particle
   triglyceride (1-16:0, 2-18:1, 3-18:0) [lipid particle] + H2O [lipid particle] + 7.65395e-05 YBR204C [cytoplasm] -> stearate [lipid particle] + H+ [lipid particle] + diglyceride (1-16:0, 2-18:1) [lipid particle]
   Genes: LDH1 [YBR204C]

397. fatty-acid--CoA ligase (octadecanoate), lipid particle
   CoA [lipid particle] + ATP [lipid particle] + stearate [lipid particle] + 1.75468e-06 YMR246W [cytoplasm] -> diphosphate [lipid particle] + AMP [lipid particle] + stearoyl-CoA [lipid particle]
   Genes: FAA4 [YMR246W]

398. fatty-acid--CoA ligase (octadecanoate), lipid particle
   diphosphate [lipid particle] + AMP [lipid particle] + stearoyl-CoA [lipid particle] + 6.13241e-07 YMR246W [cytoplasm] -> CoA [lipid particle] + ATP [lipid particle] + stearate [lipid particle]
   Genes: FAA4 [YMR246W]

399. fatty-acid--CoA ligase (octadecanoate), lipid particle
   CoA [lipid particle] + ATP [lipid particle] + stearate [lipid particle] + 0.000111222 YOR317W [cytoplasm] -> diphosphate [lipid particle] + AMP [lipid particle] + stearoyl-CoA [lipid particle]
   Genes: FAA1 [YOR317W]

400. fatty-acid--CoA ligase (octadecanoate), lipid particle
   diphosphate [lipid particle] + AMP [lipid particle] + stearoyl-CoA [lipid particle] + 2.27256e-05 YOR317W [cytoplasm] -> CoA [lipid particle] + ATP [lipid particle] + stearate [lipid particle]
   Genes: FAA1 [YOR317W]

401. octadecanoate (n-C18:0) transport, cytoplasm-lipid particle
   stearate [cytoplasm] <-> stearate [lipid particle]

402. glycerol-3-phosphate acyltransferase (18:0), lipid particle
   2 H+ [endoplasmic reticulum membrane] + stearoyl-CoA [lipid particle] + glycerol 3-phosphate [lipid particle] + 0.000307386 YKR067W [cytoplasm] -> CoA [lipid particle] + 1-acyl-sn-glycerol 3-phosphate (18:0) [lipid particle]
   Genes: GPT2 [YKR067W]

403. 1-acyl-sn-glycerol-3-phosphate acyltransferase (1-18:0, 2-18:1), lipid particle
   oleoyl-CoA [lipid particle] + 1-acyl-sn-glycerol 3-phosphate (18:0) [lipid particle] + 3.98687e-05 YDL052C [cytoplasm] -> CoA [lipid particle] + phosphatidate (1-18:0, 2-18:1) [lipid particle]
   Genes: SLC1 [YDL052C]

404. phosphatidate (1-18:0, 2-18:1) transport, lipid particle-ER membrane
   phosphatidate (1-18:0, 2-18:1) [lipid particle] <-> phosphatidate (1-18:0, 2-18:1) [endoplasmic reticulum membrane]

405. PA phosphatase (1-18:0, 2-18:1), ER membrane
   H2O [endoplasmic reticulum membrane] + phosphatidate (1-18:0, 2-18:1) [endoplasmic reticulum membrane] + 1.33236e-06 YMR165C [cytoplasm] -> 2 H+ [endoplasmic reticulum membrane] + phosphate [endoplasmic reticulum membrane] + diglyceride (1-18:0, 2-18:1) [endoplasmic reticulum membrane]
   Genes: PAH1 [YMR165C]

406. diacylglycerol acyltransferase (1-18:0, 2-18:1, 3-16:0), ER membrane
   palmitoyl-CoA [endoplasmic reticulum membrane] + diglyceride (1-18:0, 2-18:1) [endoplasmic reticulum membrane] + 0.000204311 YCR048W [cytoplasm] -> CoA [endoplasmic reticulum membrane] + triglyceride (1-18:0, 2-18:1, 3-16:0) [endoplasmic reticulum membrane]
   Genes: ARE1 [YCR048W]

407. triglyceride (1-18:0, 2-18:1, 3-16:0) [endoplasmic reticulum membrane] SLIME rxn
   triglyceride (1-18:0, 2-18:1, 3-16:0) [endoplasmic reticulum membrane] -> 0.284483 C18:0 chain [cytoplasm] + 0.256429 C16:0 chain [cytoplasm] + 0.282467 C18:1 chain [cytoplasm] + 0.861427 triglyceride backbone [endoplasmic reticulum membrane]

408. TAG (1-18:0, 2-18:1, 3-16:0) transport, ER membrane-lipid particle
   triglyceride (1-18:0, 2-18:1, 3-16:0) [endoplasmic reticulum membrane] <-> triglyceride (1-18:0, 2-18:1, 3-16:0) [lipid particle]

409. TAG lipase (1-18:0, 2-18:1, 3-16:0), lipid particle
   triglyceride (1-18:0, 2-18:1, 3-16:0) [lipid particle] + H2O [lipid particle] + 1.93602e-05 YBR204C [cytoplasm] -> palmitate [lipid particle] + H+ [lipid particle] + diglyceride (1-18:0, 2-18:1) [lipid particle]
   Genes: LDH1 [YBR204C]

410. diacylglycerol acyltransferase (1-18:0, 2-18:1, 3-16:0), lipid particle
   palmitoyl-CoA [lipid particle] + diglyceride (1-18:0, 2-18:1) [lipid particle] + 1.89331e-05 YOR245C [cytoplasm] -> CoA [lipid particle] + triglyceride (1-18:0, 2-18:1, 3-16:0) [lipid particle]
   Genes: DGA1 [YOR245C]

411. TAG lipase (1-18:0, 2-18:1, 3-16:0), lipid particle
   triglyceride (1-18:0, 2-18:1, 3-16:0) [lipid particle] + H2O [lipid particle] + 0.00033878 YKR089C [cytoplasm] -> palmitate [lipid particle] + H+ [lipid particle] + diglyceride (1-18:0, 2-18:1) [lipid particle]
   Genes: TGL4 [YKR089C]

412. diacylglycerol acyltransferase (1-18:0, 2-18:1, 3-16:1), lipid particle
   palmitoleoyl-CoA(4-) [lipid particle] + diglyceride (1-18:0, 2-18:1) [lipid particle] + 1.06853e-05 YOR245C [cytoplasm] -> CoA [lipid particle] + triglyceride (1-18:0, 2-18:1, 3-16:1) [lipid particle]
   Genes: DGA1 [YOR245C]

413. TAG (1-18:0, 2-18:1, 3-16:1) transport, ER membrane-lipid particle
   triglyceride (1-18:0, 2-18:1, 3-16:1) [endoplasmic reticulum membrane] <-> triglyceride (1-18:0, 2-18:1, 3-16:1) [lipid particle]

414. diacylglycerol acyltransferase (1-18:0, 2-18:1, 3-18:0), lipid particle
   stearoyl-CoA [lipid particle] + diglyceride (1-18:0, 2-18:1) [lipid particle] + 2.64868e-06 YOR245C [cytoplasm] -> CoA [lipid particle] + triglyceride (1-18:0, 2-18:1, 3-18:0) [lipid particle]
   Genes: DGA1 [YOR245C]

415. TAG (1-18:0, 2-18:1, 3-18:0) transport, ER membrane-lipid particle
   triglyceride (1-18:0, 2-18:1, 3-18:0) [endoplasmic reticulum membrane] <-> triglyceride (1-18:0, 2-18:1, 3-18:0) [lipid particle]

416. diacylglycerol acyltransferase (1-18:0, 2-18:1, 3-18:1), lipid particle
   oleoyl-CoA [lipid particle] + diglyceride (1-18:0, 2-18:1) [lipid particle] + 3.98932e-06 YOR245C [cytoplasm] -> CoA [lipid particle] + triglyceride (1-18:0, 2-18:1, 3-18:1) [lipid particle]
   Genes: DGA1 [YOR245C]

417. TAG (1-18:0, 2-18:1, 3-18:1) transport, ER membrane-lipid particle
   triglyceride (1-18:0, 2-18:1, 3-18:1) [endoplasmic reticulum membrane] <-> triglyceride (1-18:0, 2-18:1, 3-18:1) [lipid particle]

418. DAG lipase (1-18:0, 2-18:1), lipid particle
   diglyceride (1-18:0, 2-18:1) [lipid particle] + H2O [lipid particle] + 0.000526618 YMR313C [cytoplasm] -> oleate [lipid particle] + H+ [lipid particle] + 1-monoglyceride (18:0) [lipid particle]
   Genes: TGL3 [YMR313C]

419. fatty-acid--CoA ligase (octadecenoate), lipid particle
   CoA [lipid particle] + ATP [lipid particle] + oleate [lipid particle] + 3.06597e-07 YMR246W [cytoplasm] -> diphosphate [lipid particle] + AMP [lipid particle] + oleoyl-CoA [lipid particle]
   Genes: FAA4 [YMR246W]

420. fatty-acid--CoA ligase (octadecenoate), lipid particle
   diphosphate [lipid particle] + AMP [lipid particle] + oleoyl-CoA [lipid particle] + 1.79281e-06 YMR246W [cytoplasm] -> CoA [lipid particle] + ATP [lipid particle] + oleate [lipid particle]
   Genes: FAA4 [YMR246W]

421. fatty-acid--CoA ligase (octadecenoate), lipid particle
   CoA [lipid particle] + ATP [lipid particle] + oleate [lipid particle] + 2.53898e-05 YOR317W [cytoplasm] -> diphosphate [lipid particle] + AMP [lipid particle] + oleoyl-CoA [lipid particle]
   Genes: FAA1 [YOR317W]

422. fatty-acid--CoA ligase (octadecenoate), lipid particle
   diphosphate [lipid particle] + AMP [lipid particle] + oleoyl-CoA [lipid particle] + 1.15151e-05 YOR317W [cytoplasm] -> CoA [lipid particle] + ATP [lipid particle] + oleate [lipid particle]
   Genes: FAA1 [YOR317W]

423. octadecenoate (n-C18:1) transport, cytoplasm-lipid particle
   oleate [cytoplasm] <-> oleate [lipid particle]

424. glycerol-3-phosphate acyltransferase (18:1), lipid particle
   2 H+ [endoplasmic reticulum membrane] + oleoyl-CoA [lipid particle] + glycerol 3-phosphate [lipid particle] + 8.1711e-05 YKR067W [cytoplasm] -> CoA [lipid particle] + 1-acyl-sn-glycerol 3-phosphate (18:1) [lipid particle]
   Genes: GPT2 [YKR067W]

425. 1-acyl-sn-glycerol-3-phosphate acyltransferase (1-18:1, 2-18:1), lipid particle
   oleoyl-CoA [lipid particle] + 1-acyl-sn-glycerol 3-phosphate (18:1) [lipid particle] + 2.98226e-05 YDL052C [cytoplasm] -> CoA [lipid particle] + phosphatidate (1-18:1, 2-18:1) [lipid particle]
   Genes: SLC1 [YDL052C]

426. phosphatidate (1-18:1, 2-18:1) transport, lipid particle-ER membrane
   phosphatidate (1-18:1, 2-18:1) [lipid particle] <-> phosphatidate (1-18:1, 2-18:1) [endoplasmic reticulum membrane]

427. PA phosphatase (1-18:1, 2-18:1), ER membrane
   H2O [endoplasmic reticulum membrane] + phosphatidate (1-18:1, 2-18:1) [endoplasmic reticulum membrane] + 3.63939e-06 YMR165C [cytoplasm] -> 2 H+ [endoplasmic reticulum membrane] + phosphate [endoplasmic reticulum membrane] + diglyceride (1-18:1, 2-18:1) [endoplasmic reticulum membrane]
   Genes: PAH1 [YMR165C]

428. diacylglycerol acyltransferase (1-18:1, 2-18:1, 3-16:0), ER membrane
   palmitoyl-CoA [endoplasmic reticulum membrane] + diglyceride (1-18:1, 2-18:1) [endoplasmic reticulum membrane] + 3.29804e-05 YCR048W [cytoplasm] -> CoA [endoplasmic reticulum membrane] + triglyceride (1-18:1, 2-18:1, 3-16:0) [endoplasmic reticulum membrane]
   Genes: ARE1 [YCR048W]

429. triglyceride (1-18:1, 2-18:1, 3-16:0) [endoplasmic reticulum membrane] SLIME rxn
   triglyceride (1-18:1, 2-18:1, 3-16:0) [endoplasmic reticulum membrane] -> 0.256429 C16:0 chain [cytoplasm] + 0.564934 C18:1 chain [cytoplasm] + 0.859411 triglyceride backbone [endoplasmic reticulum membrane]

430. TAG (1-18:1, 2-18:1, 3-16:0) transport, ER membrane-lipid particle
   triglyceride (1-18:1, 2-18:1, 3-16:0) [endoplasmic reticulum membrane] <-> triglyceride (1-18:1, 2-18:1, 3-16:0) [lipid particle]

431. TAG lipase (1-18:1, 2-18:1, 3-16:0), lipid particle
   triglyceride (1-18:1, 2-18:1, 3-16:0) [lipid particle] + H2O [lipid particle] + 2.50256e-05 YBR204C [cytoplasm] -> palmitate [lipid particle] + H+ [lipid particle] + diglyceride (1-18:1, 2-18:1) [lipid particle]
   Genes: LDH1 [YBR204C]

432. diacylglycerol acyltransferase (1-18:1, 2-18:1, 3-16:0), lipid particle
   palmitoyl-CoA [lipid particle] + diglyceride (1-18:1, 2-18:1) [lipid particle] + 9.56193e-06 YOR245C [cytoplasm] -> CoA [lipid particle] + triglyceride (1-18:1, 2-18:1, 3-16:0) [lipid particle]
   Genes: DGA1 [YOR245C]

433. TAG lipase (1-18:1, 2-18:1, 3-16:0), lipid particle
   triglyceride (1-18:1, 2-18:1, 3-16:0) [lipid particle] + H2O [lipid particle] + 0.000528249 YKR089C [cytoplasm] -> palmitate [lipid particle] + H+ [lipid particle] + diglyceride (1-18:1, 2-18:1) [lipid particle]
   Genes: TGL4 [YKR089C]

434. diacylglycerol acyltransferase (1-18:1, 2-18:1, 3-16:1), lipid particle
   palmitoleoyl-CoA(4-) [lipid particle] + diglyceride (1-18:1, 2-18:1) [lipid particle] + 8.31685e-06 YOR245C [cytoplasm] -> CoA [lipid particle] + triglyceride (1-18:1, 2-18:1, 3-16:1) [lipid particle]
   Genes: DGA1 [YOR245C]

435. TAG (1-18:1, 2-18:1, 3-16:1) transport, ER membrane-lipid particle
   triglyceride (1-18:1, 2-18:1, 3-16:1) [endoplasmic reticulum membrane] <-> triglyceride (1-18:1, 2-18:1, 3-16:1) [lipid particle]

436. diacylglycerol acyltransferase (1-18:1, 2-18:1, 3-18:0), lipid particle
   stearoyl-CoA [lipid particle] + diglyceride (1-18:1, 2-18:1) [lipid particle] + 7.21505e-07 YOR245C [cytoplasm] -> CoA [lipid particle] + triglyceride (1-18:1, 2-18:1, 3-18:0) [lipid particle]
   Genes: DGA1 [YOR245C]

437. TAG (1-18:1, 2-18:1, 3-18:0) transport, ER membrane-lipid particle
   triglyceride (1-18:1, 2-18:1, 3-18:0) [endoplasmic reticulum membrane] <-> triglyceride (1-18:1, 2-18:1, 3-18:0) [lipid particle]

438. diacylglycerol acyltransferase (1-18:1, 2-18:1, 3-18:1), lipid particle
   oleoyl-CoA [lipid particle] + diglyceride (1-18:1, 2-18:1) [lipid particle] + 2.85584e-06 YOR245C [cytoplasm] -> CoA [lipid particle] + triglyceride (1-18:1, 2-18:1, 3-18:1) [lipid particle]
   Genes: DGA1 [YOR245C]

439. TAG lipase (1-18:1, 2-18:1, 3-18:1), lipid particle
   triglyceride (1-18:1, 2-18:1, 3-18:1) [lipid particle] + H2O [lipid particle] + 5.23422e-06 YBR204C [cytoplasm] -> oleate [lipid particle] + H+ [lipid particle] + diglyceride (1-18:1, 2-18:1) [lipid particle]
   Genes: LDH1 [YBR204C]

440. DAG lipase (1-18:1, 2-18:1), lipid particle
   diglyceride (1-18:1, 2-18:1) [lipid particle] + H2O [lipid particle] + 0.00115425 YMR313C [cytoplasm] -> oleate [lipid particle] + H+ [lipid particle] + 1-monoglyceride (18:1) [lipid particle]
   Genes: TGL3 [YMR313C]

441. diglyceride (1-18:1, 2-18:1) transport, cytoplasm-lipid particle
   diglyceride (1-18:1, 2-18:1) [cytoplasm] <-> diglyceride (1-18:1, 2-18:1) [lipid particle]

442. TAG lipase (1-18:1, 2-18:1, 3-18:1), lipid particle
   triglyceride (1-18:1, 2-18:1, 3-18:1) [lipid particle] + H2O [lipid particle] + 0.000165778 YKR089C [cytoplasm] -> oleate [lipid particle] + H+ [lipid particle] + diglyceride (1-18:1, 2-18:1) [lipid particle]
   Genes: TGL4 [YKR089C]

443. TAG lipase (1-18:1, 2-18:1, 3-18:1), lipid particle
   triglyceride (1-18:1, 2-18:1, 3-18:1) [lipid particle] + H2O [lipid particle] + 0.00058439 YMR313C [cytoplasm] -> oleate [lipid particle] + H+ [lipid particle] + diglyceride (1-18:1, 2-18:1) [lipid particle]
   Genes: TGL3 [YMR313C]

444. TAG lipase (1-18:1, 2-18:1, 3-18:1), lipid particle
   triglyceride (1-18:1, 2-18:1, 3-18:1) [lipid particle] + H2O [lipid particle] + 4.26926e-05 YOR081C [cytoplasm] -> oleate [lipid particle] + H+ [lipid particle] + diglyceride (1-18:1, 2-18:1) [lipid particle]
   Genes: TGL5 [YOR081C]

445. TAG (1-18:1, 2-18:1, 3-18:1) transport, ER membrane-lipid particle
   triglyceride (1-18:1, 2-18:1, 3-18:1) [endoplasmic reticulum membrane] <-> triglyceride (1-18:1, 2-18:1, 3-18:1) [lipid particle]

446. TAG lipase (1-18:1, 2-18:1, 3-16:0), lipid particle
   triglyceride (1-18:1, 2-18:1, 3-16:0) [lipid particle] + H2O [lipid particle] + 0.000488527 YMR313C [cytoplasm] -> palmitate [lipid particle] + H+ [lipid particle] + diglyceride (1-18:1, 2-18:1) [lipid particle]
   Genes: TGL3 [YMR313C]

447. TAG lipase (1-18:1, 2-18:1, 3-16:0), lipid particle
   triglyceride (1-18:1, 2-18:1, 3-16:0) [lipid particle] + H2O [lipid particle] + 9.07906e-06 YOR081C [cytoplasm] -> palmitate [lipid particle] + H+ [lipid particle] + diglyceride (1-18:1, 2-18:1) [lipid particle]
   Genes: TGL5 [YOR081C]

448. diacylglycerol acyltransferase (1-18:1, 2-18:1, 3-16:0), ER membrane
   palmitoyl-CoA [endoplasmic reticulum membrane] + diglyceride (1-18:1, 2-18:1) [endoplasmic reticulum membrane] + 0.000349373 YNR019W [cytoplasm] -> CoA [endoplasmic reticulum membrane] + triglyceride (1-18:1, 2-18:1, 3-16:0) [endoplasmic reticulum membrane]
   Genes: ARE2 [YNR019W]

449. diacylglycerol acyltransferase (1-18:1, 2-18:1, 3-16:0), ER membrane
   palmitoyl-CoA [endoplasmic reticulum membrane] + diglyceride (1-18:1, 2-18:1) [endoplasmic reticulum membrane] + 8.99597e-07 YOR245C [cytoplasm] -> CoA [endoplasmic reticulum membrane] + triglyceride (1-18:1, 2-18:1, 3-16:0) [endoplasmic reticulum membrane]
   Genes: DGA1 [YOR245C]

450. diacylglycerol acyltransferase (1-18:1, 2-18:1, 3-16:1), ER membrane
   palmitoleoyl-CoA(4-) [endoplasmic reticulum membrane] + diglyceride (1-18:1, 2-18:1) [endoplasmic reticulum membrane] + 3.01984e-05 YCR048W [cytoplasm] -> CoA [endoplasmic reticulum membrane] + triglyceride (1-18:1, 2-18:1, 3-16:1) [endoplasmic reticulum membrane]
   Genes: ARE1 [YCR048W]